Carbon metabolism - Candidatus Phytoplasma solani
KEGG pathway psol01200
Organism: Candidatus Phytoplasma solani (Prokaryotes > Bacteria > Mycoplasmatota > Phytoplasma)
Derived from the reference map by orthology, which does not show that the pathway is active here.
Only part of this genome's gene assignments is listed here.
Class: Pathway map

Carbon metabolism is the most basic aspect of life. This map presents an overall view of central carbon metabolism, where the number of carbons is shown for each compound denoted by a circle, excluding a cofactor (CoA, CoM, THF, or THMPT) that is replaced by an asterisk. The map contains carbon utilization pathways of glycolysis (map00010), pentose phosphate pathway (map00030), and citrate cycle (map00020), and six known carbon fixation pathways (map00710 and map00720) as well as some pathways of methane metabolism (map00680). The six carbon fixation pathways are: (1) reductive pentose phosphate cycle (Calvin cycle) in plants and cyanobacteria that perform oxygenic photosynthesis, (2) reductive citrate cycle in photosynthetic green sulfur bacteria and some chemolithoautotrophs, (3) 3-hydroxypropionate bi-cycle in photosynthetic green nonsulfur bacteria, two variants of 4-hydroxybutyrate pathways in Crenarchaeota called (4) hydroxypropionate-hydroxybutyrate cycle and (5) dicarboxylate-hydroxybutyrate cycle, and (6) reductive acetyl-CoA pathway in methanogenic bacteria.

Glycolysis, core module involving three-carbon compounds (module M00002, complete in this genome):
1) Glycerone phosphate <=> D-Glyceraldehyde 3-phosphate. D-Glyceraldehyde 3-phosphate <=> Glycerone phosphate (R01015, EC 5.3.1.1). Catalysed by triosephosphate isomerase (TIM): tpiA (S284_03300).
2) D-Glyceraldehyde 3-phosphate <=> 3-Phospho-D-glyceroyl phosphate. D-Glyceraldehyde 3-phosphate + Orthophosphate + NAD+ <=> 3-Phospho-D-glyceroyl phosphate + NADH + H+ (R01061, EC 1.2.1.12). Catalysed by glyceraldehyde 3-phosphate dehydrogenase (phosphorylating): gapA (S284_03340).
3) 3-Phospho-D-glyceroyl phosphate <=> 3-Phospho-D-glycerate. ATP + 3-Phospho-D-glycerate <=> ADP + 3-Phospho-D-glyceroyl phosphate (R01512, EC 2.7.2.3). Catalysed by phosphoglycerate kinase: pgk (S284_03330).
4) 3-Phospho-D-glycerate <=> 2-Phospho-D-glycerate. 2-Phospho-D-glycerate <=> 3-Phospho-D-glycerate (R01518, EC 5.4.2.12). Catalysed by 2,3-bisphosphoglycerate-independent phosphoglycerate mutase: pgm (S284_00040).
5) 2-Phospho-D-glycerate <=> Phosphoenolpyruvate. 2-Phospho-D-glycerate <=> Phosphoenolpyruvate + H2O (R00658, EC 4.2.1.11). Catalysed by enolase 1/2/3: eno (S284_00030).
6) Phosphoenolpyruvate => Pyruvate. ATP + Pyruvate <=> ADP + Phosphoenolpyruvate (R00200, EC 2.7.1.40). Catalysed by pyruvate kinase: pykF (S284_00050).

Phosphate acetyltransferase-acetate kinase pathway, acetyl-CoA => acetate (module M00579, complete in this genome):
1) Acetyl-CoA <=> Acetyl phosphate. Acetyl-CoA + Orthophosphate <=> CoA + Acetyl phosphate (R00230, EC 2.3.1.8). Catalysed by putative phosphotransacetylase: pduL (S284_02810).
2) Acetyl phosphate <=> Acetate. ATP + Acetate <=> ADP + Acetyl phosphate (R00315, EC 2.7.2.1). Catalysed by acetate kinase: ackA (S284_00930).

Glycolysis (Embden-Meyerhof pathway), glucose => pyruvate (module M00001, partly present):
1) alpha-D-Glucose => alpha-D-Glucose 6-phosphate. Reaction R01786 or R02189 or R09085.
2) alpha-D-Glucose 6-phosphate <=> D-Fructose 6-phosphate (R13199, EC 5.3.1.9). Catalysed by glucose-6-phosphate isomerase: pgi (S284_03820).
3) D-Fructose 6-phosphate => D-Fructose 1,6-bisphosphate. ATP + D-Fructose 6-phosphate <=> ADP + D-Fructose 1,6-bisphosphate (R00756, EC 2.7.1.11). Catalysed by 6-phosphofructokinase 1: pfkA (S284_03840).
4) D-Fructose 1,6-bisphosphate <=> Glycerone phosphate + D-Glyceraldehyde 3-phosphate (R01068, EC 4.1.2.13). Catalysed by fructose-bisphosphate aldolase, class II: fba (S284_03320).
5) Glycerone phosphate <=> D-Glyceraldehyde 3-phosphate. Reaction R01015 (tpiA), as in step 1 of module M00002.
6) D-Glyceraldehyde 3-phosphate <=> 3-Phospho-D-glyceroyl phosphate. Reaction R01061 (gapA), as in step 2 of module M00002.
7) 3-Phospho-D-glyceroyl phosphate <=> 3-Phospho-D-glycerate. Reaction R01512 (pgk), as in step 3 of module M00002.
8) 3-Phospho-D-glycerate <=> 2-Phospho-D-glycerate. Reaction R01518 (pgm), as in step 4 of module M00002.
9) 2-Phospho-D-glycerate <=> Phosphoenolpyruvate. Reaction R00658 (eno), as in step 5 of module M00002.
10) Phosphoenolpyruvate => Pyruvate. Reaction R00200 (pykF), as in step 6 of module M00002.

Further reactions:
D-Erythrose 4-phosphate + Glycerone phosphate => Sedoheptulose 1,7-bisphosphate. Sedoheptulose 1,7-bisphosphate <=> Glycerone phosphate + D-Erythrose 4-phosphate (R01829, EC 4.1.2.13). Catalysed by fructose-bisphosphate aldolase, class II: fba.
Glycine => L-Serine. 5,10-Methylenetetrahydrofolate + Glycine + H2O <=> Tetrahydrofolate + L-Serine (R00945, EC 2.1.2.1). Catalysed by glycine hydroxymethyltransferase: glyA (S284_03240).
Glycine => Ammonia. Glycine + Tetrahydrofolate + NAD+ <=> 5,10-Methylenetetrahydrofolate + Ammonia + CO2 + NADH + H+ (R01221, EC 1.4.1.27). Catalysed by dihydrolipoyl dehydrogenase: lpd (S284_00510).
(S)-Malate <=> Pyruvate. (S)-Malate + NAD+ <=> Pyruvate + CO2 + NADH + H+ (R00214, EC 1.1.1.38). Catalysed by malate dehydrogenase (oxaloacetate-decarboxylating): scfA (S284_00730).
Dihydrolipoylprotein => Lipoylprotein. Dihydrolipoylprotein + NAD+ <=> Lipoylprotein + NADH + H+ (R03815, EC 1.8.1.4). Catalysed by dihydrolipoyl dehydrogenase: lpd.
Pyruvate => Acetyl-CoA. Pyruvate + CoA + NAD+ <=> Acetyl-CoA + CO2 + NADH + H+ (R00209, EC 1.2.1.104). Catalysed by pyruvate dehydrogenase E1 component subunit alpha: acoA (S284_00480); pyruvate dehydrogenase E1 component subunit beta: acoB (S284_00490); dihydrolipoyl dehydrogenase: lpd; pyruvate dehydrogenase E2 component (dihydrolipoyllysine-residue acetyltransferase): aceF (S284_00500).
2-Oxoglutarate => Succinyl-CoA. 2-Oxoglutarate + CoA + NAD+ <=> Succinyl-CoA + CO2 + NADH + H+ (R08549, EC 1.2.1.105). Catalysed by dihydrolipoyl dehydrogenase: lpd.
alpha-D-Glucose 6-phosphate <=> beta-D-Fructose 6-phosphate (R02740, EC 5.3.1.9). Catalysed by glucose-6-phosphate isomerase: pgi.

Modules complete in this genome:
Glycolysis, core module involving three-carbon compounds (M00002)
Phosphate acetyltransferase-acetate kinase pathway, acetyl-CoA => acetate (M00579)
Pyruvate oxidation, pyruvate => acetyl-CoA (M00307)
